Starch and sucrose metabolism in Bacteroides fragilis 2 (metagenomic species pangenome msp_0033)
Subsystem of Gut microbiome atlas model msp_0033, a genome-scale metabolic model of Bacteroides fragilis 2 (metagenomic species pangenome msp_0033). It holds 20 reactions.
The model file names no subsystems; reactions are grouped by the subsystem or pathway that their identifiers have in BiGG, VMH, KEGG or MetaCyc, so a group may be only a fragment of its pathway.

1. beta-D-Glucoside glucohydrolase (rxn00020), EC 3.2.1.21
   H2O + CELB → 2 beta-D-Glucose  (cytosol)

2. 1,4-beta-D-Glucan glucohydrolase (rxn00222), EC 3.2.1.74, 3.2.1.21
   H2O + CELB → 2 D-Glucose  (cytosol)

3. Maltose:orthophosphate 1-beta-D-glucosyltransferase (rxn01132), EC 2.4.1.8
   Phosphate + H+ + Maltose ⇌ D-Glucose + beta-D-Glucose 1-phosphate  (cytosol)

4. Amylomaltase (maltotriose) (rxn08126), EC 2.4.1.25
   Maltose + Amylotriose ⇌ D-Glucose + Maltotetraose  (cytosol)

5. Amylomaltase (maltotetraose) (rxn08127), EC 2.4.1.25
   Maltose + Maltotetraose ⇌ D-Glucose + Maltopentaose  (cytosol)

6. Amylomaltase (maltopentaose) (rxn08128), EC 2.4.1.25
   Maltose + Maltopentaose ⇌ D-Glucose + Maltohexaose  (cytosol)

7. beta-D-Glucose 1-phosphate 1,6-phosphomutase (rxn01967), EC 5.4.2.6
   beta-D-Glucose 1-phosphate ⇌ beta-D-Glucose 6-phosphate  (cytosol)

8. UDP-D-glucuronate carboxy-lyase (rxn01007), EC 4.1.1.35
   H+ + UDPglucuronate ⇌ CO2 + UDP-xylose  (cytosol)

9. UDPglucuronate 4-epimerase (rxn01008), EC 5.1.3.6
   UDPglucuronate ⇌ UDPgalacturonate  (cytosol)

10. Dextrin 6-alpha-D-glucanohydrolase (rxn06094), EC 3.2.1.33
   H2O + Starch → D-Glucose + Amylose  (cytosol)

11. 1,4-alpha-D-Glucan:orthophosphate alpha-D-glucosyltransferase (rxn06096), EC 2.4.1.1
   Phosphate + H+ + Starch ⇌ Glucose-1-phosphate + Amylose  (cytosol)

12. ATP:alpha-D-glucose-1-phosphate adenyltransferase (rxn00695), EC 2.7.7.27
   ATP + Glucose-1-phosphate ⇌ PPi + ADPglucose  (cytosol)

13. CTP:D-glucose-1-phosphate cytidylyltransferase (rxn00702), EC 2.7.7.33
   CTP + Glucose-1-phosphate ⇌ PPi + CDP-glucose  (cytosol)

14. Cyclomaltodextrin dextrin-hydrolase (decyclizing) (rxn06316), EC 3.2.1.54
   H2O + Cyclomaltodextrin → Maltodextrin  (cytosol)

15. D-Glucoside glucohydrolase (rxn06403), EC 3.2.1.21
   H2O + D-Glucoside → D-Glucose + ROH  (cytosol)

16. rxn11965, EC 2.7.1.69
   H+ + TRHL + Protein N-pros-phosphohistidine → Trehalose 6-phosphate + Protein histidine  (cytosol)

17. alpha,alpha-Trehalose-6-phosphate phosphoglucohydrolase (rxn00606), EC 3.2.1.122, 3.2.1.93
   H2O + Trehalose 6-phosphate → D-Glucose + D-glucose-6-phosphate  (cytosol)

18. 1,4-alpha-D-Glucan maltohydrolase (rxn06097), EC 3.2.1.2
   Starch → 4 D-Glucose + Maltose  (cytosol)

19. alpha-D-Glucoside glucohydrolase (rxn00022), EC 3.2.1.20
   H2O + Maltose → 2 D-Glucose  (cytosol)

20. Protein-N(pai)-phosphohistidine:sugar N(pai)-phosphotransferase (rxn06592), EC 2.7.1.69
   H+ + Maltose + Protein N-pros-phosphohistidine → maltose-6-phosphate + Protein histidine  (cytosol)